De Novo Triacylglycerol Biosynthesis TG(14:0/22:5(7Z,10Z,13Z,16Z,19Z)/24:1(15Z)) (SMP0016883, PW017758)

Organism: Homo sapiens
Category: Metabolic

Reactions and transport:
1. NADH + Dihydroxyacetone phosphate + Hydrogen Ion => NAD + Glycerol 3-phosphate; enzyme: Glycerol-3-phosphate dehydrogenase [NAD(+)], cytoplasmic (GPD1)
2. Tetradecanoyl-CoA + Glycerol 3-phosphate => Coenzyme A + LPA(14:0/0:0); enzyme: Glycerol-3-phosphate acyltransferase 1, mitochondrial (GPAM)
3. Clupanodonoyl-CoA + LPA(14:0/0:0) => Coenzyme A + PA(14:0/22:5(7Z,10Z,13Z,16Z,19Z)); enzyme: 1-acyl-sn-glycerol-3-phosphate acyltransferase alpha (AGPAT1)
4. Water + PA(14:0/22:5(7Z,10Z,13Z,16Z,19Z)) => DG(14:0/22:5(7Z,10Z,13Z,16Z,19Z)/0:0) + Phosphate; enzyme: Phosphatidate phosphatase LPIN1 (LPIN1)
5. Nervonoyl-CoA + DG(14:0/22:5(7Z,10Z,13Z,16Z,19Z)/0:0) => Coenzyme A + TG(14:0/22:5(7Z,10Z,13Z,16Z,19Z)/24:1(15Z)); enzyme: Diacylglycerol O-acyltransferase 1 (DGAT1)

Linked pathways:
Glycolysis via Dihydroxyacetone phosphate

Proteins:
Glycerol-3-phosphate acyltransferase 1, mitochondrial (GPAM, Q9HCL2); Glycerol-3-phosphate dehydrogenase [NAD(+)], cytoplasmic (GPD1, P21695); 1-acyl-sn-glycerol-3-phosphate acyltransferase alpha (AGPAT1, Q99943); Diacylglycerol O-acyltransferase 1 (DGAT1, O75907); Phosphatidate phosphatase LPIN1 (LPIN1, Q14693)

Metabolites:
Clupanodonoyl-CoA; Coenzyme A; DG(14:0/22:5(7Z,10Z,13Z,16Z,19Z)/0:0); Dihydroxyacetone phosphate; Glycerol 3-phosphate; Hydrogen Ion; LPA(14:0/0:0); NAD; NADH; Nervonoyl-CoA; PA(14:0/22:5(7Z,10Z,13Z,16Z,19Z)); Phosphate; TG(14:0/22:5(7Z,10Z,13Z,16Z,19Z)/24:1(15Z)); Tetradecanoyl-CoA; Water

Description:
A triglyceride (TG, triacylglycerol, TAG, or triacylglyceride) is an ester derived from glycerol and three fatty acids. Triglycerides are the main constituents of body fat in humans and other animals, as well as vegetable fat. They are also present in the blood to enable the bidirectional transference of adipose fat and blood glucose from the liver, and are a major component of human skin oils. (Wikipedia) De novo biosynthesis of triglycerides is also known as the phosphatidic acid pathway, and it is mainly associated with the liver and adipose tissue. All membrane-localized enzymes are coloured dark green in the image. First, dihydroxyacetone phosphate (or glycerone phosphate) from glycolysis is used by the cytosolic enzyme glycerol-3-phosphate dehydrogenase [NAD(+)] to synthesize sn-glycerol 3-phosphate. Second, the mitochondrial outer membrane enzyme glycerol-3-phosphate acyltransferase esterifies an acyl-group to the sn-1 position of sn-glycerol 3-phosphate to form 1-acyl-sn-glycerol 3-phosphate (lysophosphatidic acid or LPA). The next three steps are localized to the endoplasmic reticulum membrane. The enzyme 1-acyl-sn-glycerol-3-phosphate acyltransferase converts LPA into phosphatidic acid (1,2-diacyl-sn-glycerol 3-phosphate) by esterifying an acyl-group to the sn-2 position of the glycerol backbone. Next, magnesium-dependent phosphatidate phosphatase catalyzes the conversion of phosphatidic acid into diacylglycerol. Last, the enzyme diacylglycerol O-acyltransferase synthesizes triacylglycerol from diacylglycerol and a fatty acyl-CoA.

References:
PMID 18238778, PMID 21873652, PMID 16214399, PMID 8944226, PMID 24549054, PMID 7772607, PMID 14702039, PMID 17974005